One subsystem of Path2Models BMID000000141197, a genome-scale metabolic model of Asticcacaulis excentricus (strain ATCC 15261 / DSM 4724 / VKM B-1370 / CB 48): 20 reactions and 29 genes.
The model assigns no subsystems; reactions are grouped by the KEGG pathway of their KEGG reaction, so a group may be only a fragment of its pathway. Arrows are two-way because the pipeline did not curate directions.

1. D-fructose-1,6-bisphosphate D-glyceraldehyde-3-phosphate-lyase (glycerone-phosphate-forming), EC 4.1.2.13
   D-fructofuranose 1,6-bisphosphate(4-) <=> D-glyceraldehyde 3-phosphate + glycerone phosphate  (intracellular)
   Genes: Astex_1653 or MetaCyc_GJ7A_1675_MONOMER

2. D-glyceraldehyde-3-phosphate:NAD+ oxidoreductase (phosphorylating), EC 1.2.1.12, 1.2.1.13, 1.2.1.59
   H(+) + NADH(2-) + 3-phosphonato-D-glyceroyl phosphate(4-) <=> D-glyceraldehyde 3-phosphate + NAD(+) + phosphate  (intracellular)
   Genes: Astex_1651 or MetaCyc_GJ7A_1673_MONOMER

3. D-glyceraldehyde-3-phosphate aldose-ketose-isomerase, EC 5.3.1.1
   glycerone phosphate <=> D-glyceraldehyde 3-phosphate  (intracellular)
   Genes: Astex_2897 or MetaCyc_GJ7A_2947_MONOMER

4. Sedoheptulose-7-phosphate:D-glyceraldehyde-3-phosphate glycolaldehyde transferase, EC 2.2.1.1
   sedoheptulose 7-phosphate(2-) + D-glyceraldehyde 3-phosphate <=> D-xylulose 5-phosphate(2-) + D-ribose 5-phosphate  (intracellular)
   Genes: Astex_1644 or MetaCyc_GJ7A_368_MONOMER or MetaCyc_GJ7A_1666_MONOMER

5. D-ribose-5-phosphate aldose-ketose-isomerase, EC 5.3.1.20, 5.3.1.6
   D-ribulose 5-phosphate(2-) <=> D-ribose 5-phosphate  (intracellular)
   Genes: Astex_1515 or MetaCyc_GJ7A_1533_MONOMER

6. D-Ribulose-5-phosphate 3-epimerase, EC 5.1.3.1
   D-xylulose 5-phosphate(2-) <=> D-ribulose 5-phosphate(2-)  (intracellular)
   Genes: Astex_0017 or MetaCyc_GJ7A_17_MONOMER

7. D-Fructose 6-phosphate:D-glyceraldehyde-3-phosphate glycolaldehyde transferase, EC 2.2.1.1
   D-xylulose 5-phosphate(2-) + D-erythrose 4-phosphate(2-) <=> D-glyceraldehyde 3-phosphate + beta-D-fructofuranose 6-phosphate(2-)  (intracellular)
   Genes: Astex_1644 or MetaCyc_GJ7A_368_MONOMER or MetaCyc_GJ7A_1666_MONOMER

8. D-glyceraldehyde-3-phosphate:NADP+ oxidoreductase (phosphorylating), EC 1.2.1.13, 1.2.1.59
   H(+) + 3-phosphonato-D-glyceroyl phosphate(4-) + NADPH <=> NADP(+) + D-glyceraldehyde 3-phosphate + phosphate  (intracellular)
   Genes: Astex_1651

9. (S)-Malate:NADP+ oxidoreductase(oxaloacetate-decarboxylating), EC 1.1.1.38, 1.1.1.39, 1.1.1.40, 4.1.1.3
   CO(2) + pyruvate + NADPH <=> NADP(+) + (S)-malate  (intracellular)
   Genes: Astex_0036 or MetaCyc_GJ7A_1245_MONOMER

10. (S)-malate:NAD+ oxidoreductase, EC 1.1.1.299, 1.1.1.37, 1.1.1.38
   H(+) + NADH(2-) + oxaloacetate <=> NAD(+) + (S)-malate  (intracellular)
   Genes: Astex_0205 or MetaCyc_GJ7A_205_MONOMER

11. (S)-malate:NAD+ oxidoreductase (decarboxylating), EC 1.1.1.38, 1.1.1.39, 1.1.1.40, 4.1.1.3
   NAD(+) + (S)-malate <=> NADH(2-) + CO(2) + pyruvate  (intracellular)
   Genes: Astex_0036 or MetaCyc_GJ7A_1245_MONOMER

12. phosphate:oxaloacetate carboxy-lyase (adding phosphate;phosphoenolpyruvate-forming), EC 4.1.1.31
   H(+) + oxaloacetate + phosphate <=> CO(2) + H2O + phosphoenolpyruvate  (intracellular)
   Genes: Astex_1955

13. ATP:oxaloacetate carboxy-lyase (transphosphorylating;phosphoenolpyruvate-forming), EC 4.1.1.49
   CO(2) + ADP + phosphoenolpyruvate <=> ATP + oxaloacetate  (intracellular)
   Genes: Astex_1955

14. L-Aspartate:2-oxoglutarate aminotransferase, EC 2.6.1.1
   oxaloacetate + L-glutamate <=> 2-oxoglutarate + L-aspartate(1-)  (intracellular)
   Genes: Astex_0865 or MetaCyc_GJ7A_203_MONOMER

15. L-Alanine:2-oxoglutarate aminotransferase, EC 2.6.1.2
   pyruvate + L-glutamate <=> 2-oxoglutarate + L-alanine zwitterion  (intracellular)
   Genes: Astex_1809

16. (S)-malate:NADP+ oxidoreductase, EC 1.1.1.299, 1.1.1.82
   H(+) + oxaloacetate + NADPH <=> NADP(+) + (S)-malate  (intracellular)
   Genes: Astex_0205 or MetaCyc_GJ7A_1245_MONOMER

17. ATP:pyruvate,phosphate phosphotransferase, EC 2.7.9.1
   pyruvate + ATP + phosphate <=> H(+) + diphosphate(3-) + AMP + phosphoenolpyruvate  (intracellular)
   Genes: Astex_3119 or MetaCyc_GJ7A_3172_MONOMER

18. D-Fructose-1,6-bisphosphate 1-phosphohydrolase, EC 3.1.3.11
   H2O + D-fructofuranose 1,6-bisphosphate(4-) <=> beta-D-fructofuranose 6-phosphate(2-) + phosphate  (intracellular)
   Genes: Astex_0291 or Astex_2823 or MetaCyc_GJ7A_291_MONOMER or MetaCyc_GJ7A_2868_MONOMER

19. Sedoheptulose 1,7-bisphosphate D-glyceraldehyde-3-phosphate-lyase, EC 4.1.2.-, 4.1.2.13
   D-erythrose 4-phosphate(2-) + glycerone phosphate <=> sedoheptulose 1,7-bisphosphate(4-)  (intracellular)
   Genes: Astex_1653

20. ATP:3-phospho-D-glycerate 1-phosphotransferase, EC 2.7.2.3
   3-phosphonato-D-glyceroyl phosphate(4-) + ADP <=> 3-phospho-D-glycerate + ATP  (intracellular)
   Genes: Astex_1652 or MetaCyc_GJ7A_1674_MONOMER

Subsystem: Carbon fixation in photosynthetic organisms